# De Novo Triacylglycerol Biosynthesis TG(24:0/18:2(9Z,12Z)/20:4(5Z,8Z,11Z,14Z)) (SMP0020398, PW021273)

Organism: Homo sapiens
Category: Metabolic

## Reactions
1. NADH + Dihydroxyacetone phosphate + Hydrogen Ion => NAD + Glycerol 3-phosphate; catalyst: Glycerol-3-phosphate dehydrogenase [NAD(+)], cytoplasmic (GPD1)
2. Tetracosanoyl-CoA + Glycerol 3-phosphate => Coenzyme A + LPA(24:0/0:0); catalyst: Glycerol-3-phosphate acyltransferase 1, mitochondrial (GPAM)
3. Linoleoyl-CoA + LPA(24:0/0:0) => Coenzyme A + PA(24:0/18:2(9Z,12Z)); catalyst: 1-acyl-sn-glycerol-3-phosphate acyltransferase alpha (AGPAT1)
4. Water + PA(24:0/18:2(9Z,12Z)) => DG(24:0/18:2(9Z,12Z)/0:0) + Phosphate; catalyst: Phosphatidate phosphatase LPIN1 (LPIN1)
5. DG(24:0/18:2(9Z,12Z)/0:0) + Arachidonyl-CoA => Coenzyme A + TG(24:0/18:2(9Z,12Z)/20:4(5Z,8Z,11Z,14Z)); catalyst: Diacylglycerol O-acyltransferase 1 (DGAT1)

## Linked pathways
Glycolysis via Dihydroxyacetone phosphate

## Proteins
Glycerol-3-phosphate acyltransferase 1, mitochondrial (GPAM, Q9HCL2); Glycerol-3-phosphate dehydrogenase [NAD(+)], cytoplasmic (GPD1, P21695); 1-acyl-sn-glycerol-3-phosphate acyltransferase alpha (AGPAT1, Q99943); Diacylglycerol O-acyltransferase 1 (DGAT1, O75907); Phosphatidate phosphatase LPIN1 (LPIN1, Q14693)

## Metabolites
Arachidonyl-CoA; Coenzyme A; DG(24:0/18:2(9Z,12Z)/0:0); Dihydroxyacetone phosphate; Glycerol 3-phosphate; Hydrogen Ion; LPA(24:0/0:0); Linoleoyl-CoA; NAD; NADH; PA(24:0/18:2(9Z,12Z)); Phosphate; TG(24:0/18:2(9Z,12Z)/20:4(5Z,8Z,11Z,14Z)); Tetracosanoyl-CoA; Water

## Summary
A triglyceride (TG, triacylglycerol, TAG, or triacylglyceride) is an ester derived from glycerol and three fatty acids. Triglycerides are the main constituents of body fat in humans and other animals, as well as vegetable fat. They are also present in the blood to enable the bidirectional transference of adipose fat and blood glucose from the liver, and are a major component of human skin oils. (Wikipedia) De novo biosynthesis of triglycerides is also known as the phosphatidic acid pathway, and it is mainly associated with the liver and adipose tissue. All membrane-localized enzymes are coloured dark green in the image. First, dihydroxyacetone phosphate (or glycerone phosphate) from glycolysis is used by the cytosolic enzyme glycerol-3-phosphate dehydrogenase [NAD(+)] to synthesize sn-glycerol 3-phosphate. Second, the mitochondrial outer membrane enzyme glycerol-3-phosphate acyltransferase esterifies an acyl-group to the sn-1 position of sn-glycerol 3-phosphate to form 1-acyl-sn-glycerol 3-phosphate (lysophosphatidic acid or LPA). The next three steps are localized to the endoplasmic reticulum membrane. The enzyme 1-acyl-sn-glycerol-3-phosphate acyltransferase converts LPA into phosphatidic acid (1,2-diacyl-sn-glycerol 3-phosphate) by esterifying an acyl-group to the sn-2 position of the glycerol backbone. Next, magnesium-dependent phosphatidate phosphatase catalyzes the conversion of phosphatidic acid into diacylglycerol. Last, the enzyme diacylglycerol O-acyltransferase synthesizes triacylglycerol from diacylglycerol and a fatty acyl-CoA.

## References
PMID 18238778, PMID 21873652, PMID 16214399, PMID 8944226, PMID 24549054, PMID 7772607, PMID 14702039, PMID 17974005